Nitrogen cycle - Imperialibacter roseus
KEGG pathway iro01310
Organism: Imperialibacter roseus (Prokaryotes > Bacteria > Bacteroidota > Imperialibacter)
Derived from the reference map by orthology, which does not show that the pathway is active here.
Only part of this genome's gene assignments is listed here.
Class: Pathway map

Assimilatory nitrate reduction, nitrate => ammonia (module M00531, complete in this genome)
1. Nitrate => Nitrite. Nitrite + Acceptor + H2O <=> Nitrate + Reduced acceptor (R00798, EC 1.7.99.-). Catalysed by assimilatory nitrate reductase catalytic subunit: RT717_07760.
2. Nitrite => Ammonia. Ammonia + 3 NAD+ + 2 H2O <=> Nitrite + 3 NADH + 3 H+ (R00787, EC 1.7.1.15, 1.7.1.4). Catalysed by nitrite reductase (NADH) large subunit: nirB (RT717_07795); nitrite reductase [NAD(P)H] small subunit: nirD (RT717_07790). Alternatively: Ammonia + 3 NADP+ + 2 H2O <=> Nitrite + 3 NADPH + 3 H+ (R00789, EC 1.7.1.4). Catalysed by nitrite reductase [NAD(P)H] small subunit: nirD.

Further reactions
  Nitrous oxide => Nitrogen. Nitrogen + 2 Ferricytochrome c + H2O <=> Nitrous oxide + 2 Ferrocytochrome c + 2 H+ (R02804, EC 1.7.2.4). Catalysed by nitrous-oxide reductase: nosZ (RT717_23260).

Modules complete in this genome
  Assimilatory nitrate reduction, nitrate => ammonia (M00531)
